blankName (saracardoso/Metabolic_Models), a genome-scale metabolic model of Homo sapiens: subsystems with one or two reactions

1. MAR02288, EC 1.14.19.1
   H+ + heptadecanoyl-CoA + NADPH + O2 → (10Z)-heptadecenoyl-CoA + 2 H2O + NADP+  (cytosol)
   Genes: SCD or SCD5 Closed in the default model.
2. MAR02289, EC 1.14.19.1
   H+ + heptadecanoyl-CoA + NADPH + O2 → 9-heptadecenoyl-CoA + 2 H2O + NADP+  (cytosol)
   Genes: SCD or SCD5 Closed in the default model.
Subsystem: Fatty acid desaturation (odd-chain)

1. MAR06397, EC 1.8.1.4
   H+ + lipoic acid + NADH ⇌ dihydrolipoate + NAD+  (cytosol)
   Genes: DLD
Subsystem: Lipoic acid metabolism

1. MAR03056
   10 CoA + 10 H2O + 10 NAD+ + 10 O2 + tricosanoyl-CoA → 10 acetyl-CoA + 10 H+ + 10 H2O2 + 10 NADH + propanoyl-CoA  (peroxisome)
   Evidence: PMID 16756494 Closed in the default model.
Subsystem: Beta oxidation of odd-chain fatty acids (peroxisomal)

1. Carbon-Dioxide:Ammonia Ligase (ADP-Forming, Carbamate-Phosphorylating), EC 6.3.4.16
   2 ATP + CO2 + H2O + NH4+ → 2 ADP + carbamoyl-phosphate + 3 H+ + Pi  (mitochondria)
   Genes: CPS1
   Evidence: PMID 15897806, 175068, 2893372, 3886433, 4347313, 7248316 Closed in the default model.
2. RE0691C
   4-aminobutanal ⇌ 1-pyrroline + H2O  (cytosol)
   Evidence: PMID 10047787, 7040832
Subsystem: Urea cycle

1. RE2898C, EC 1.1.1.188
   monodehydroascorbate → dehydroascorbic acid + H+  (cytosol)
   Evidence: PMID 11160563 Closed in the default model.
Subsystem: Vitamin C metabolism

1. FAD Diphosphatase
   FAD + H2O → AMP + 2 H+ + FMN  (extracellular)
   Genes: ENPP1
Subsystem: Vitamin B2 metabolism

1. Lysosomal Acid Phosphorylase (CoA)
   H2O + CoA → Pi + dephospho-CoA  (extracellular) Closed in the default model.
Subsystem: CoA catabolism

1. Benzoyl Coenzyme A Formation
   ATP + CoA + benzoate → AMP + PPi + Benzoyl Coenzyme A  (mitochondria)
   Evidence: PMID 20849615, 23342949
2. Hippurate (Benzoylglycinate) Formation
   glycine + Benzoyl Coenzyme A → CoA + H+ + hippurate  (mitochondria)
   Evidence: PMID 20849615, 23342949
Subsystem: Hippurate metabolism